Pathway: Metabolic pathways - Brucella anthropi OAB (part 4 of 9)
KEGG pathway oah01100
Organism: Brucella anthropi OAB (Prokaryotes > Bacteria > Alphaproteobacteria > Brucella)
Genes are placed on KEGG's reference pathway by orthology. The organism may not use every step.

Heme biosynthesis, plants and bacteria, glutamate => heme (module M00121, partly present)
8. Coproporphyrinogen III <=> Protoporphyrinogen IX. Coproporphyrinogen III + Oxygen <=> Protoporphyrinogen IX + 2 CO2 + 2 H2O (R03220, EC 1.3.3.3). Catalysed by coproporphyrinogen III oxidase: DR92_1100. Alternatively: Coproporphyrinogen III + 2 S-Adenosyl-L-methionine <=> Protoporphyrinogen IX + 2 CO2 + 2 L-Methionine + 2 5'-Deoxyadenosine (R06895, EC 1.3.98.3). Catalysed by oxygen-independent coproporphyrinogen III oxidase: hemN (DR92_2110).
9. Protoporphyrinogen IX <=> Protoporphyrin. Protoporphyrinogen IX + 3 Acceptor <=> Protoporphyrin + 3 Reduced acceptor (R12605, EC 1.3.99.-). Catalysed by protoporphyrinogen IX oxidase: DR92_392.
10. Protoporphyrin <=> Heme. Protoporphyrin + Fe2+ <=> Heme + 2 H+ (R00310, EC 4.98.1.1). Catalysed by protoporphyrin/coproporphyrin ferrochelatase: hemH (DR92_3983).

Cobalamin biosynthesis, aerobic, uroporphyrinogen III => precorrin 2 => cobyrinate a,c-diamide (module M00925, partly present)
1. Uroporphyrinogen III <=> Precorrin 2. Reaction R03194 (cobA), as in step 1 of module M00924.
2. Precorrin 2 <=> Precorrin 3A. S-Adenosyl-L-methionine + Precorrin 2 <=> S-Adenosyl-L-homocysteine + Precorrin 3A + H+ (R03948, EC 2.1.1.130). Catalysed by precorrin-2/cobalt-factor-2 C20-methyltransferase: cobI.
3. Precorrin 3A <=> Precorrin 3B. Precorrin 3A + Oxygen + NADH + H+ <=> Precorrin 3B + NAD+ + H2O (R05217, EC 1.14.13.83). Catalysed by precorrin-3B synthase: cobG (DR92_1387).
4. Precorrin 3B <=> Precorrin 4. S-Adenosyl-L-methionine + Precorrin 3B <=> S-Adenosyl-L-homocysteine + Precorrin 4 (R05180, EC 2.1.1.131). Catalysed by cobalt-precorrin 5A hydrolase / cobalt-factor III methyltransferase / precorrin-3B C17-methyltransferase: cobJ.
5. Precorrin 4 <=> Precorrin 5. S-Adenosyl-L-methionine + Precorrin 4 <=> S-Adenosyl-L-homocysteine + Precorrin 5 (R05181, EC 2.1.1.133). Catalysed by precorrin-4/cobalt-precorrin-4 C11-methyltransferase: cobM.
6. Precorrin 5 <=> Precorrin 6X. Reaction R05219. No gene is listed for this step.
7. Precorrin 6X <=> Precorrin 6Y. Precorrin 6Y + NADP+ <=> Precorrin 6X + NADPH + H+ (R05150, EC 1.3.1.54). Catalysed by precorrin-6A/cobalt-precorrin-6A reductase: cobK.
8. Precorrin 6Y <=> Precorrin 8X. 2 S-Adenosyl-L-methionine + Precorrin 6Y <=> 2 S-Adenosyl-L-homocysteine + Precorrin 8X + CO2 (R05149, EC 2.1.1.132). Catalysed by precorrin-6B C5,15-methyltransferase / cobalt-precorrin-6B C5,C15-methyltransferase: cbiT.
9. Precorrin 8X <=> Hydrogenobyrinate (R05177, EC 5.4.99.61). Catalysed by precorrin-8X/cobalt-precorrin-8 methylmutase: cobH.
10. Hydrogenobyrinate <=> Hydrogenobyrinate a,c diamide. Hydrogenobyrinate + 2 L-Glutamine + 2 ATP + 2 H2O <=> Hydrogenobyrinate a,c diamide + 2 Orthophosphate + 2 L-Glutamate + 2 ADP (R05224, EC 6.3.5.9). Catalysed by cobyrinic acid a,c-diamide synthase: cobB.
11. Hydrogenobyrinate a,c diamide <=> Cob(II)yrinate a,c diamide. Hydrogenobyrinate a,c diamide + Cobalt ion + ATP + H2O <=> Cob(II)yrinate a,c diamide + Orthophosphate + ADP + H+ (R05227, EC 6.6.1.2). Catalysed by cobaltochelatase CobN: cobN (DR92_1365); cobaltochelatase CobS: cobS (DR92_455); cobaltochelatase CobT: cobT (DR92_456).

KDO2-lipid A biosynthesis, Raetz pathway, LpxL-LpxM type (module M00060, partly present)
1. UDP-N-acetyl-alpha-D-glucosamine <=> UDP-3-O-(3-hydroxytetradecanoyl)-N-acetylglucosamine. (3R)-3-Hydroxytetradecanoyl-[acyl-carrier protein] + UDP-N-acetyl-alpha-D-glucosamine <=> Acyl-carrier protein + UDP-3-O-(3-hydroxytetradecanoyl)-N-acetylglucosamine (R04567, EC 2.3.1.129). Catalysed by UDP-N-acetylglucosamine acyltransferase: lpxA (DR92_1531).
2. UDP-3-O-(3-hydroxytetradecanoyl)-N-acetylglucosamine <=> UDP-3-O-(3-hydroxytetradecanoyl)-D-glucosamine. UDP-3-O-(3-hydroxytetradecanoyl)-N-acetylglucosamine + H2O <=> UDP-3-O-(3-hydroxytetradecanoyl)-D-glucosamine + Acetate (R04587, EC 3.5.1.108). Catalysed by UDP-3-O-[3-hydroxymyristoyl] N-acetylglucosamine deacetylase: lpxC (DR92_1235).
3. UDP-3-O-(3-hydroxytetradecanoyl)-D-glucosamine <=> UDP-2,3-bis(3-hydroxytetradecanoyl)glucosamine. UDP-3-O-(3-hydroxytetradecanoyl)-D-glucosamine + (3R)-3-Hydroxytetradecanoyl-[acyl-carrier protein] <=> UDP-2,3-bis(3-hydroxytetradecanoyl)glucosamine + Acyl-carrier protein (R04550, EC 2.3.1.191). Catalysed by UDP-3-O-[3-hydroxymyristoyl] glucosamine N-acyltransferase: lpxD (DR92_1529).
4. UDP-2,3-bis(3-hydroxytetradecanoyl)glucosamine <=> Lipid X. UDP-2,3-bis(3-hydroxytetradecanoyl)glucosamine + H2O <=> UMP + Lipid X (R04549, EC 3.6.1.54). Catalysed by UDP-2,3-diacylglucosamine hydrolase: DR92_1532.
5. UDP-2,3-bis(3-hydroxytetradecanoyl)glucosamine + Lipid X <=> Lipid A disaccharide. UDP-2,3-bis(3-hydroxytetradecanoyl)glucosamine + Lipid X <=> UDP + Lipid A disaccharide (R04606, EC 2.4.1.182). Catalysed by lipid-A-disaccharide synthase: lpxB (DR92_1533).
6. Lipid A disaccharide <=> 2,3,2'3'-Tetrakis(3-hydroxytetradecanoyl)-D-glucosaminyl-1,6-beta-D-glucosamine 1,4'-bisphosphate. ATP + Lipid A disaccharide <=> ADP + 2,3,2'3'-Tetrakis(3-hydroxytetradecanoyl)-D-glucosaminyl-1,6-beta-D-glucosamine 1,4'-bisphosphate (R04657, EC 2.7.1.130). Catalysed by tetraacyldisaccharide 4'-kinase: lpxK (DR92_3456).
7. 2,3,2'3'-Tetrakis(3-hydroxytetradecanoyl)-D-glucosaminyl-1,6-beta-D-glucosamine 1,4'-bisphosphate <=> 3-Deoxy-D-manno-octulosonyl-lipid IV(A). 2,3,2'3'-Tetrakis(3-hydroxytetradecanoyl)-D-glucosaminyl-1,6-beta-D-glucosamine 1,4'-bisphosphate + CMP-3-deoxy-D-manno-octulosonate <=> 3-Deoxy-D-manno-octulosonyl-lipid IV(A) + CMP (R04658, EC 2.4.99.12). Catalysed by 3-deoxy-D-manno-octulosonic-acid transferase: DR92_3457.
8. 3-Deoxy-D-manno-octulosonyl-lipid IV(A) <=> KDO2-lipid IVA. 3-Deoxy-D-manno-octulosonyl-lipid IV(A) + CMP-3-deoxy-D-manno-octulosonate <=> KDO2-lipid IVA + CMP (R05074, EC 2.4.99.13). Catalysed by 3-deoxy-D-manno-octulosonic-acid transferase: DR92_3457.
9. KDO2-lipid IVA <=> Lauroyl-KDO2-lipid IV(A). Dodecanoyl-[acyl-carrier protein] + KDO2-lipid IVA <=> Lauroyl-KDO2-lipid IV(A) + Acyl-carrier protein (R05146, EC 2.3.1.241). Catalysed by Kdo2-lipid IVA lauroyltransferase/acyltransferase: DR92_1835.
10. Lauroyl-KDO2-lipid IV(A) <=> KDO2-lipid A. Reaction R05075. No gene is listed for this step.

Cobalamin biosynthesis, cobyrinate a,c-diamide => cobalamin (module M00122, partly present)
1. Cob(II)yrinate a,c diamide <=> Adenosyl cobyrinate a,c diamide. 2 ATP + 2 Cob(II)yrinate a,c diamide + [Reduced NADPH---hemoprotein reductase] <=> 2 Triphosphate + 2 Adenosyl cobyrinate a,c diamide + [Oxidized NADPH---hemoprotein reductase] (R12184, EC 2.5.1.17). Catalysed by cob(I)alamin adenosyltransferase: DR92_549; cob(I)alamin adenosyltransferase: cobO (DR92_1366).
2. Adenosyl cobyrinate a,c diamide <=> Adenosyl cobyrinate hexaamide. Adenosyl cobyrinate a,c diamide + 4 L-Glutamine + 4 ATP + 4 H2O <=> Adenosyl cobyrinate hexaamide + 4 L-Glutamate + 4 Orthophosphate + 4 ADP (R05225, EC 6.3.5.10). Catalysed by adenosylcobyric acid synthase: cobQ (DR92_1360).
3. Adenosyl cobyrinate hexaamide <=> Adenosyl cobinamide. ATP + Adenosyl cobyrinate hexaamide + (R)-1-Aminopropan-2-ol <=> ADP + Orthophosphate + Adenosyl cobinamide (R07302, EC 6.3.1.10). Catalysed by cobalamin biosynthesis protein CobC: DR92_1378; adenosylcobinamide-phosphate synthase: cobD (DR92_1380).
4. Adenosyl cobinamide <=> Adenosyl cobinamide phosphate. Adenosyl cobinamide + ATP <=> Adenosyl cobinamide phosphate + ADP (R05221, EC 2.7.1.156). Catalysed by adenosylcobinamide kinase / adenosylcobinamide-phosphate guanylyltransferase: cobP (DR92_1363). Alternatively: Adenosyl cobinamide + GTP <=> Adenosyl cobinamide phosphate + GDP (R06558, EC 2.7.1.156). Catalysed by adenosylcobinamide kinase / adenosylcobinamide-phosphate guanylyltransferase: cobP.
  Alternative to steps 3-4: Adenosyl cobyrinate hexaamide <=> Adenosyl cobinamide phosphate. Adenosyl cobyrinate hexaamide + D-1-Aminopropan-2-ol O-phosphate + ATP <=> Adenosyl cobinamide phosphate + ADP + Orthophosphate (R06529, EC 6.3.1.10). Catalysed by cobalamin biosynthesis protein CobC: DR92_1378; adenosylcobinamide-phosphate synthase: cobD.
5. Adenosyl cobinamide phosphate <=> Adenosine-GDP-cobinamide. Adenosyl cobinamide phosphate + GTP <=> Adenosine-GDP-cobinamide + Diphosphate (R05222, EC 2.7.7.62). Catalysed by adenosylcobinamide kinase / adenosylcobinamide-phosphate guanylyltransferase: cobP.
6. New starting compound: Dimethylbenzimidazole <=> N1-(5-Phospho-alpha-D-ribosyl)-5,6-dimethylbenzimidazole. Nicotinate D-ribonucleotide + Dimethylbenzimidazole <=> Nicotinate + N1-(5-Phospho-alpha-D-ribosyl)-5,6-dimethylbenzimidazole + H+ (R04148, EC 2.4.2.21). Catalysed by nicotinate-nucleotide--dimethylbenzimidazole phosphoribosyltransferase: cobT (DR92_1820).
7. N1-(5-Phospho-alpha-D-ribosyl)-5,6-dimethylbenzimidazole <=> alpha-Ribazole. Reaction R04594. No gene is listed for this step.
8. Adenosine-GDP-cobinamide + alpha-Ribazole <=> Cobamide coenzyme. Cobamide coenzyme + GMP <=> Adenosine-GDP-cobinamide + alpha-Ribazole (R05223, EC 2.7.8.26). Catalysed by adenosylcobinamide-GDP ribazoletransferase: cobS (DR92_1822).

Riboflavin biosynthesis, plants and bacteria, GTP => riboflavin/FMN/FAD (module M00125, partly present)
1. GTP <=> 2,5-Diamino-6-(5-phospho-D-ribosylamino)pyrimidin-4(3H)-one. GTP + 4 H2O <=> Formate + 2,5-Diamino-6-(5-phospho-D-ribosylamino)pyrimidin-4(3H)-one + 2 Orthophosphate (R00425, EC 3.5.4.25). Catalysed by 3,4-dihydroxy 2-butanone 4-phosphate synthase / GTP cyclohydrolase II: ribB (DR92_2401).
2. 2,5-Diamino-6-(5-phospho-D-ribosylamino)pyrimidin-4(3H)-one <=> 5-Amino-6-(5'-phosphoribosylamino)uracil. 2,5-Diamino-6-(5-phospho-D-ribosylamino)pyrimidin-4(3H)-one + H2O <=> 5-Amino-6-(5'-phosphoribosylamino)uracil + Ammonia (R03459, EC 3.5.4.26). Catalysed by diaminohydroxyphosphoribosylaminopyrimidine deaminase / 5-amino-6-(5-phosphoribosylamino)uracil reductase: ribD (DR92_1983).
3. 5-Amino-6-(5'-phosphoribosylamino)uracil <=> 5-Amino-6-(5'-phospho-D-ribitylamino)uracil. 5-Amino-6-(5'-phospho-D-ribitylamino)uracil + NADP+ <=> 5-Amino-6-(5'-phosphoribosylamino)uracil + NADPH + H+ (R03458, EC 1.1.1.193). Catalysed by diaminohydroxyphosphoribosylaminopyrimidine deaminase / 5-amino-6-(5-phosphoribosylamino)uracil reductase: ribD.
4. 5-Amino-6-(5'-phospho-D-ribitylamino)uracil <=> 5-Amino-6-(1-D-ribitylamino)uracil. Reaction R07280. No gene is listed for this step.
5. New starting compound: D-Ribulose 5-phosphate <=> L-3,4-Dihydroxybutan-2-one 4-phosphate. D-Ribulose 5-phosphate <=> L-3,4-Dihydroxybutan-2-one 4-phosphate + Formate (R07281, EC 4.1.99.12). Catalysed by 3,4-dihydroxy 2-butanone 4-phosphate synthase / GTP cyclohydrolase II: ribB.
6. 5-Amino-6-(1-D-ribitylamino)uracil + L-3,4-Dihydroxybutan-2-one 4-phosphate <=> 6,7-Dimethyl-8-(D-ribityl)lumazine. 5-Amino-6-(1-D-ribitylamino)uracil + L-3,4-Dihydroxybutan-2-one 4-phosphate <=> 6,7-Dimethyl-8-(D-ribityl)lumazine + 2 H2O + Orthophosphate (R04457, EC 2.5.1.78). Catalysed by 6,7-dimethyl-8-ribityllumazine synthase: ribH (DR92_1981), ribH2 (DR92_2673).
7. 6,7-Dimethyl-8-(D-ribityl)lumazine <=> Riboflavin. 2 6,7-Dimethyl-8-(D-ribityl)lumazine <=> Riboflavin + 5-Amino-6-(1-D-ribitylamino)uracil (R00066, EC 2.5.1.9). Catalysed by riboflavin synthase: ribE (DR92_1982).
8. Riboflavin <=> FMN. ATP + Riboflavin <=> ADP + FMN (R00549, EC 2.7.1.26). Catalysed by riboflavin kinase / FMN adenylyltransferase: ribF (DR92_3473).
9. FMN <=> FAD. ATP + FMN <=> Diphosphate + FAD (R00161, EC 2.7.7.2). Catalysed by riboflavin kinase / FMN adenylyltransferase: ribF.

Methionine biosynthesis, aspartate => homoserine => methionine (module M00017, partly present)
1. L-Aspartate <=> 4-Phospho-L-aspartate. Reaction R00480 (DR92_577), as in step 1 of module M00016.
2. 4-Phospho-L-aspartate <=> L-Aspartate 4-semialdehyde. Reaction R02291 (asd), as in step 2 of module M00016.
3. L-Aspartate 4-semialdehyde <=> L-Homoserine. Reaction R01773 (DR92_1407), as in step 3 of module M00018. Alternatively: Reaction R01775 (DR92_1407), as in step 3 of module M00018.
4. L-Homoserine <=> O-Succinyl-L-homoserine. Succinyl-CoA + L-Homoserine <=> CoA + O-Succinyl-L-homoserine (R01777, EC 2.3.1.46). Catalysed by homoserine O-succinyltransferase/O-acetyltransferase: metA (DR92_2996).
5. O-Succinyl-L-homoserine <=> L-Cystathionine. Reaction R03260. No gene is listed for this step.
6. From the product of step 3: L-Homoserine <=> O-Phospho-L-homoserine. Reaction R01771 (thrB), as in step 4 of module M00018.
7. O-Phospho-L-homoserine <=> L-Cystathionine. Reaction R13363. No gene is listed for this step.
8. L-Cystathionine <=> L-Homocysteine. L-Cystathionine + H2O <=> L-Homocysteine + Ammonia + Pyruvate (R01286, EC 4.4.1.13). Catalysed by cysteine-S-conjugate beta-lyase: metC (DR92_2017).
9. L-Homocysteine <=> L-Methionine. 5-Methyltetrahydrofolate + L-Homocysteine <=> Tetrahydrofolate + L-Methionine (R00946, EC 2.1.1.13). Catalysed by 5-methyltetrahydrofolate--homocysteine methyltransferase: metH (DR92_50).

Pimeloyl-ACP biosynthesis, BioC-BioH pathway, malonyl-ACP => pimeloyl-ACP (module M00572, partly present)
1. Malonyl-[acyl-carrier protein] <=> Malonyl-[acp] methyl ester. Reaction R09543. No gene is listed for this step.
2. Malonyl-[acp] methyl ester <=> 3-Ketoglutaryl-[acp] methyl ester. Malonyl-[acp] methyl ester + Malonyl-[acyl-carrier protein] <=> 3-Ketoglutaryl-[acp] methyl ester + CO2 + Acyl-carrier protein (R10115, EC 2.3.1.179, 2.3.1.41). Catalysed by 3-oxoacyl-[acyl-carrier-protein] synthase I: DR92_276; 3-oxoacyl-[acyl-carrier-protein] synthase II: DR92_1832, DR92_1833, fabF.
3. 3-Ketoglutaryl-[acp] methyl ester <=> 3-Hydroxyglutaryl-[acp] methyl ester. 3-Ketoglutaryl-[acp] methyl ester + NADPH + H+ <=> 3-Hydroxyglutaryl-[acp] methyl ester + NADP+ (R10116, EC 1.1.1.100). Catalysed by 3-oxoacyl-[acyl-carrier protein] reductase: DR92_1594, DR92_1733, fabG, DR92_3039, DR92_4302, DR92_849.
4. 3-Hydroxyglutaryl-[acp] methyl ester <=> Enoylglutaryl-[acp] methyl ester. 3-Hydroxyglutaryl-[acp] methyl ester <=> Enoylglutaryl-[acp] methyl ester + H2O (R10117, EC 4.2.1.59). Catalysed by 3-hydroxyacyl-[acyl-carrier-protein] dehydratase: fabZ.
5. Enoylglutaryl-[acp] methyl ester <=> Glutaryl-[acp] methyl ester. Enoylglutaryl-[acp] methyl ester + NADPH + H+ <=> Glutaryl-[acp] methyl ester + NADP+ (R10118, EC 1.3.1.10). Catalysed by enoyl-[acyl-carrier protein] reductase I: DR92_2406, DR92_277.
6. Glutaryl-[acp] methyl ester <=> 3-Ketopimeloyl-[acp] methyl ester. Glutaryl-[acp] methyl ester + Malonyl-[acyl-carrier protein] <=> 3-Ketopimeloyl-[acp] methyl ester + CO2 + Acyl-carrier protein (R10119, EC 2.3.1.179, 2.3.1.41). Catalysed by 3-oxoacyl-[acyl-carrier-protein] synthase I: DR92_276; 3-oxoacyl-[acyl-carrier-protein] synthase II: DR92_1832, DR92_1833, fabF.
7. 3-Ketopimeloyl-[acp] methyl ester <=> 3-Hydroxypimeloyl-[acp] methyl ester. 3-Ketopimeloyl-[acp] methyl ester + NADPH + H+ <=> 3-Hydroxypimeloyl-[acp] methyl ester + NADP+ (R10120, EC 1.1.1.100). Catalysed by 3-oxoacyl-[acyl-carrier protein] reductase: DR92_1594, DR92_1733, fabG, DR92_3039, DR92_4302, DR92_849.
8. 3-Hydroxypimeloyl-[acp] methyl ester <=> Enoylpimeloyl-[acp] methyl ester. 3-Hydroxypimeloyl-[acp] methyl ester <=> Enoylpimeloyl-[acp] methyl ester + H2O (R10121, EC 4.2.1.59). Catalysed by 3-hydroxyacyl-[acyl-carrier-protein] dehydratase: fabZ.
9. Enoylpimeloyl-[acp] methyl ester <=> Pimeloyl-[acyl-carrier protein] methyl ester. Enoylpimeloyl-[acp] methyl ester + NADPH + H+ <=> Pimeloyl-[acyl-carrier protein] methyl ester + NADP+ (R10122, EC 1.3.1.10). Catalysed by enoyl-[acyl-carrier protein] reductase I: DR92_2406, DR92_277.
10. Pimeloyl-[acyl-carrier protein] methyl ester <=> Pimeloyl-[acyl-carrier protein]. Reaction R09725. No gene is listed for this step.

C5 isoprenoid biosynthesis, non-mevalonate pathway (module M00096, partly present)
1. D-Glyceraldehyde 3-phosphate + Pyruvate <=> 1-Deoxy-D-xylulose 5-phosphate. Pyruvate + D-Glyceraldehyde 3-phosphate <=> 1-Deoxy-D-xylulose 5-phosphate + CO2 (R05636, EC 2.2.1.7). Catalysed by 1-deoxy-D-xylulose-5-phosphate synthase: dxs (DR92_2394).
2. 1-Deoxy-D-xylulose 5-phosphate <=> 2-C-Methyl-D-erythritol 4-phosphate. Reaction R05688. No gene is listed for this step.
3. 2-C-Methyl-D-erythritol 4-phosphate <=> 4-(Cytidine 5'-diphospho)-2-C-methyl-D-erythritol. 2-C-Methyl-D-erythritol 4-phosphate + CTP <=> 4-(Cytidine 5'-diphospho)-2-C-methyl-D-erythritol + Diphosphate (R05633, EC 2.7.7.60). Catalysed by 2-C-methyl-D-erythritol 4-phosphate cytidylyltransferase / 2-C-methyl-D-erythritol 2,4-cyclodiphosphate synthase: ispD (DR92_1561).
4. 4-(Cytidine 5'-diphospho)-2-C-methyl-D-erythritol <=> 2-Phospho-4-(cytidine 5'-diphospho)-2-C-methyl-D-erythritol. 4-(Cytidine 5'-diphospho)-2-C-methyl-D-erythritol + ATP <=> 2-Phospho-4-(cytidine 5'-diphospho)-2-C-methyl-D-erythritol + ADP (R05634, EC 2.7.1.148). Catalysed by 4-diphosphocytidyl-2-C-methyl-D-erythritol kinase: ispE (DR92_2429).
5. 2-Phospho-4-(cytidine 5'-diphospho)-2-C-methyl-D-erythritol <=> 2-C-Methyl-D-erythritol 2,4-cyclodiphosphate. 2-Phospho-4-(cytidine 5'-diphospho)-2-C-methyl-D-erythritol <=> 2-C-Methyl-D-erythritol 2,4-cyclodiphosphate + CMP (R05637, EC 4.6.1.12). Catalysed by 2-C-methyl-D-erythritol 4-phosphate cytidylyltransferase / 2-C-methyl-D-erythritol 2,4-cyclodiphosphate synthase: ispD.
6. 2-C-Methyl-D-erythritol 2,4-cyclodiphosphate <=> 1-Hydroxy-2-methyl-2-butenyl 4-diphosphate. 2-C-Methyl-D-erythritol 2,4-cyclodiphosphate + 2 Reduced ferredoxin <=> 1-Hydroxy-2-methyl-2-butenyl 4-diphosphate + H2O + 2 Oxidized ferredoxin (R08689, EC 1.17.7.1). Catalysed by (E)-4-hydroxy-3-methylbut-2-enyl-diphosphate synthase: ispG (DR92_675). Alternatively: 1-Hydroxy-2-methyl-2-butenyl 4-diphosphate + H2O + Oxidized flavodoxin <=> 2-C-Methyl-D-erythritol 2,4-cyclodiphosphate + Reduced flavodoxin (R10859, EC 1.17.7.3). Catalysed by (E)-4-hydroxy-3-methylbut-2-enyl-diphosphate synthase: ispG.
7. 1-Hydroxy-2-methyl-2-butenyl 4-diphosphate <=> Isopentenyl diphosphate. 1-Hydroxy-2-methyl-2-butenyl 4-diphosphate + 2 Reduced ferredoxin + 2 H+ <=> Isopentenyl diphosphate + 2 Oxidized ferredoxin + H2O (R05884, EC 1.17.7.4). Catalysed by 4-hydroxy-3-methylbut-2-en-1-yl diphosphate reductase: ispH (DR92_2351).
8. Isopentenyl diphosphate <=> Dimethylallyl diphosphate. Reaction R01123. No gene is listed for this step.

Ubiquinone biosynthesis, O2-independent, prokaryotes, chorismate (+ polyprenyl-PP) => ubiquinol (module M00989, partly present)
1. Chorismate <=> 4-Hydroxybenzoate. Reaction R01302. No gene is listed for this step.
2. 4-Hydroxybenzoate + all-trans-Polyprenyl diphosphate <=> 4-Hydroxy-3-polyprenylbenzoate. all-trans-Polyprenyl diphosphate + 4-Hydroxybenzoate <=> 4-Hydroxy-3-polyprenylbenzoate + Diphosphate (R05000, EC 2.5.1.39). Catalysed by 4-hydroxybenzoate polyprenyltransferase: ubiA (DR92_2411).
3. 4-Hydroxy-3-polyprenylbenzoate <=> 2-Polyprenylphenol. 2-Polyprenylphenol + CO2 <=> 4-Hydroxy-3-polyprenylbenzoate (R04985, EC 4.1.1.98). Catalysed by 4-hydroxy-3-polyprenylbenzoate decarboxylase: ubiD (DR92_3384); flavin prenyltransferase: DR92_3383, DR92_4704.
4. 2-Polyprenylphenol <=> 2-Polyprenyl-6-hydroxyphenol. 2-Polyprenylphenol + Prephenate + Acceptor <=> 2-Polyprenyl-6-hydroxyphenol + Phenylpyruvate + CO2 + Reduced acceptor (R13439, EC 1.97.1.15). Catalysed by 2-(all-trans-polyprenyl)phenol 6-hydroxylase (prephenate) UbiU: DR92_3386; 2-(all-trans-polyprenyl)phenol 6-hydroxylase (prephenate) UbiV: DR92_3387.
5. 2-Polyprenyl-6-hydroxyphenol <=> 2-Polyprenyl-6-methoxyphenol. 2-Polyprenyl-6-hydroxyphenol + S-Adenosyl-L-methionine <=> 2-Polyprenyl-6-methoxyphenol + S-Adenosyl-L-homocysteine (R08769, EC 2.1.1.222). Catalysed by 2-polyprenyl-6-hydroxyphenyl methylase / 3-demethylubiquinone-9 3-methyltransferase: ubiG (DR92_576).
6. 2-Polyprenyl-6-methoxyphenol <=> 2-Methoxy-6-all-trans-polyprenyl-1,4-benzoquinol. 2-Polyprenyl-6-methoxyphenol + Prephenate + Acceptor <=> 2-Methoxy-6-all-trans-polyprenyl-1,4-benzoquinol + Phenylpyruvate + CO2 + Reduced acceptor (R13440, EC 1.97.1.15). Catalysed by 2-(all-trans-polyprenyl)phenol 6-hydroxylase (prephenate) UbiU: DR92_3386; 2-(all-trans-polyprenyl)phenol 6-hydroxylase (prephenate) UbiV: DR92_3387.
7. 2-Methoxy-6-all-trans-polyprenyl-1,4-benzoquinol <=> 5-Methoxy-2-methyl-3-(all-trans-polyprenyl)benzene-1,4-diol. S-Adenosyl-L-methionine + 2-Methoxy-6-all-trans-polyprenyl-1,4-benzoquinol <=> S-Adenosyl-L-homocysteine + 5-Methoxy-2-methyl-3-(all-trans-polyprenyl)benzene-1,4-diol (R09737, EC 2.1.1.201). Catalysed by demethylmenaquinone methyltransferase / 2-methoxy-6-polyprenyl-1,4-benzoquinol methylase: DR92_880.
8. 5-Methoxy-2-methyl-3-(all-trans-polyprenyl)benzene-1,4-diol <=> 3-Demethylubiquinol. 5-Methoxy-2-methyl-3-(all-trans-polyprenyl)benzene-1,4-diol + Prephenate + Acceptor <=> 3-Demethylubiquinol + Phenylpyruvate + CO2 + Reduced acceptor (R13441, EC 1.97.1.15). Catalysed by 2-(all-trans-polyprenyl)phenol 6-hydroxylase (prephenate) UbiU: DR92_3386; 2-(all-trans-polyprenyl)phenol 6-hydroxylase (prephenate) UbiV: DR92_3387.
9. 3-Demethylubiquinol <=> Ubiquinol. S-Adenosyl-L-methionine + 3-Demethylubiquinol <=> S-Adenosyl-L-homocysteine + Ubiquinol (R12657, EC 2.1.1.64). Catalysed by 2-polyprenyl-6-hydroxyphenyl methylase / 3-demethylubiquinone-9 3-methyltransferase: ubiG.

De novo pyrimidine biosynthesis, glutamine (+ PRPP) => UMP (module M00051, partly present)
1. L-Glutamine <=> Carbamoyl phosphate. 2 ATP + L-Glutamine + HCO3- + H2O <=> 2 ADP + Orthophosphate + L-Glutamate + Carbamoyl phosphate (R00575, EC 6.3.5.5). Catalysed by carbamoyl-phosphate synthase large subunit: carB (DR92_1163); carbamoyl-phosphate synthase small subunit: carA (DR92_1167).
2. Carbamoyl phosphate <=> N-Carbamoyl-L-aspartate. Carbamoyl phosphate + L-Aspartate <=> Orthophosphate + N-Carbamoyl-L-aspartate (R01397, EC 2.1.3.2). Catalysed by aspartate carbamoyltransferase catalytic subunit: pyrB (DR92_2816).
3. N-Carbamoyl-L-aspartate <=> (S)-Dihydroorotate. (S)-Dihydroorotate + H2O <=> N-Carbamoyl-L-aspartate (R01993, EC 3.5.2.3). Catalysed by dihydroorotase: pyrC (DR92_2098), pyrC (DR92_2815), DR92_3517.
4. (S)-Dihydroorotate <=> Orotate. (S)-Dihydroorotate + Quinone <=> Orotate + Hydroquinone (R01868, EC 1.3.5.2). Catalysed by dihydroorotate dehydrogenase: pyrD (DR92_2538).
5. Orotate + 5-Phospho-alpha-D-ribose 1-diphosphate <=> Orotidine 5'-phosphate. Orotidine 5'-phosphate + Diphosphate <=> Orotate + 5-Phospho-alpha-D-ribose 1-diphosphate (R01870, EC 2.4.2.10). Catalysed by orotate phosphoribosyltransferase: pyrE (DR92_2112).
6. Orotidine 5'-phosphate <=> UMP. Orotidine 5'-phosphate <=> UMP + CO2 (R00965, EC 4.1.1.23). Catalysed by orotidine-5'-phosphate decarboxylase: pyrF (DR92_323).

Lysine degradation, bacteria, L-lysine => D-lysine => succinate (module M00960, partly present)
1. L-Lysine <=> D-Lysine (R00460, EC 5.1.1.10). Catalysed by amino-acid racemase: DR92_2391.
2. D-Lysine <=> 6-Amino-2-oxohexanoate (R13034). Catalysed by D-lysine oxidase: DR92_2783.
3. 6-Amino-2-oxohexanoate <=> Delta1-Piperideine-2-carboxylate. 6-Amino-2-oxohexanoate <=> Delta1-Piperideine-2-carboxylate + H2O (R04175). Non-enzymatic.
4. Delta1-Piperideine-2-carboxylate <=> L-Pipecolate. L-Pipecolate + NADP+ <=> Delta1-Piperideine-2-carboxylate + NADPH + H+ (R02203, EC 1.5.1.21). Catalysed by delta1-piperideine-2-carboxylate reductase: DR92_3606.
5. L-Pipecolate <=> (S)-2,3,4,5-Tetrahydropyridine-2-carboxylate. (S)-2,3,4,5-Tetrahydropyridine-2-carboxylate <=> L-Pipecolate (R08414). Catalysed by L-pipecolate oxidase: DR92_1028.
6. (S)-2,3,4,5-Tetrahydropyridine-2-carboxylate <=> L-2-Aminoadipate 6-semialdehyde. Reaction R02317. No gene is listed for this step.
7. L-2-Aminoadipate 6-semialdehyde <=> L-2-Aminoadipate (R13037). Catalysed by L-aminoadipate-semialdehyde dehydrogenase: DR92_1025.
8. L-2-Aminoadipate <=> 2-Oxoadipate. Reaction R01939. No gene is listed for this step.
9. 2-Oxoadipate <=> (R)-2-Hydroxyglutarate. 2-Oxoadipate + Oxygen <=> (R)-2-Hydroxyglutarate + CO2 (R13011, EC 1.13.11.93). Catalysed by 2-oxoadipate dioxygenase/decarboxylase: DR92_1026.
10. (R)-2-Hydroxyglutarate <=> 2-Oxoglutarate. Reaction R13036. No gene is listed for this step.
11. 2-Oxoglutarate <=> Succinate. Reaction R12216. No gene is listed for this step.

NAD biosynthesis, tryptophan => quinolinate => NAD (module M00912, partly present)
1. L-Tryptophan <=> L-Formylkynurenine. Reaction R00678. No gene is listed for this step.
2. L-Formylkynurenine <=> L-Kynurenine. L-Formylkynurenine + H2O <=> Formate + L-Kynurenine (R01959, EC 3.5.1.9). Catalysed by arylformamidase: DR92_3853, DR92_4251.
3. L-Kynurenine <=> 3-Hydroxy-L-kynurenine. Reaction R01960. No gene is listed for this step.
4. 3-Hydroxy-L-kynurenine <=> 3-Hydroxyanthranilate. 3-Hydroxy-L-kynurenine + H2O <=> 3-Hydroxyanthranilate + L-Alanine (R02668, EC 3.7.1.3). Catalysed by kynureninase: DR92_4233.
5. 3-Hydroxyanthranilate <=> 2-Amino-3-carboxymuconate semialdehyde. 3-Hydroxyanthranilate + Oxygen <=> 2-Amino-3-carboxymuconate semialdehyde (R02665, EC 1.13.11.6). Catalysed by 3-hydroxyanthranilate 3,4-dioxygenase: nbaC (DR92_3842).
6. 2-Amino-3-carboxymuconate semialdehyde <=> Quinolinate. Quinolinate + H2O <=> 2-Amino-3-carboxymuconate semialdehyde (R04293). Non-enzymatic.
7. Quinolinate <=> Nicotinate D-ribonucleotide. Reaction R03348 (nadC), as in step 3 of module M00115.
8. Nicotinate D-ribonucleotide <=> Deamino-NAD+. Reaction R03005 (nadD), as in step 4 of module M00115.
9. Deamino-NAD+ <=> NAD+. Reaction R00189 (nadE), as in step 5 of module M00115.

Pyridoxal phosphate biosynthesis, erythrose-4P => pyridoxal-P (module M00124, partly present)
1. D-Erythrose 4-phosphate <=> 4-Phospho-D-erythronate. Reaction R01825. No gene is listed for this step.
2. 4-Phospho-D-erythronate <=> 2-Oxo-3-hydroxy-4-phosphobutanoate. Reaction R04210. No gene is listed for this step.
3. 2-Oxo-3-hydroxy-4-phosphobutanoate <=> O-Phospho-4-hydroxy-L-threonine. O-Phospho-4-hydroxy-L-threonine + 2-Oxoglutarate <=> 2-Oxo-3-hydroxy-4-phosphobutanoate + L-Glutamate (R05085, EC 2.6.1.52). Catalysed by phosphoserine aminotransferase: DR92_781.
4. O-Phospho-4-hydroxy-L-threonine <=> 2-Amino-3-oxo-4-phosphonooxybutyrate. O-Phospho-4-hydroxy-L-threonine + NAD+ <=> 2-Amino-3-oxo-4-phosphonooxybutyrate + NADH + H+ (R05681, EC 1.1.1.262). Catalysed by 4-hydroxythreonine-4-phosphate dehydrogenase: pdxA (DR92_2082), DR92_3406.
5. 2-Amino-3-oxo-4-phosphonooxybutyrate <=> 3-Amino-2-oxopropyl phosphate. 2-Amino-3-oxo-4-phosphonooxybutyrate <=> 3-Amino-2-oxopropyl phosphate + CO2 (R07406, EC 1.1.1.262). Catalysed by 4-hydroxythreonine-4-phosphate dehydrogenase: pdxA, DR92_3406.
6. 3-Amino-2-oxopropyl phosphate <=> Pyridoxine phosphate. 3-Amino-2-oxopropyl phosphate + 1-Deoxy-D-xylulose 5-phosphate <=> Pyridoxine phosphate + Orthophosphate + 2 H2O (R05838, EC 2.6.99.2). Catalysed by pyridoxine 5-phosphate synthase: pdxJ (DR92_1296).
7. Pyridoxine phosphate <=> Pyridoxal phosphate. Pyridoxine phosphate + Oxygen <=> Hydrogen peroxide + Pyridoxal phosphate (R00278, EC 1.4.3.5). Catalysed by pyridoxamine 5'-phosphate oxidase: pdxH (DR92_2410).

Betaine degradation, bacteria, betaine => pyruvate (module M00975, partly present)
1. Betaine <=> N,N-Dimethylglycine. Betaine + NADH + H+ + Oxygen <=> N,N-Dimethylglycine + NAD+ + Formaldehyde + H2O (R13016, EC 1.14.13.251). Catalysed by glycine betaine monooxygenase A: DR92_1194; glycine betaine monooxygenase B: DR92_1193.
2. N,N-Dimethylglycine <=> Sarcosine. Reaction R01564 or R01565 or R13028. No gene is listed for this step.
3. Sarcosine <=> Glycine. Sarcosine + H2O + Oxygen <=> Glycine + Formaldehyde + Hydrogen peroxide (R00610, EC 1.5.3.1). Catalysed by sarcosine oxidase, subunit alpha: DR92_4; sarcosine oxidase, subunit beta: DR92_6; sarcosine oxidase, subunit delta: soxD (DR92_5); sarcosine oxidase, subunit gamma: DR92_3. Alternatively: Sarcosine + Tetrahydrofolate + Oxygen <=> Glycine + 5,10-Methylenetetrahydrofolate + Hydrogen peroxide (R12967, EC 1.5.3.24). Catalysed by sarcosine oxidase, subunit alpha: DR92_4; sarcosine oxidase, subunit beta: DR92_6; sarcosine oxidase, subunit delta: soxD; sarcosine oxidase, subunit gamma: DR92_3.
4. Glycine <=> L-Serine. 5,10-Methylenetetrahydrofolate + Glycine + H2O <=> Tetrahydrofolate + L-Serine (R00945, EC 2.1.2.1). Catalysed by glycine hydroxymethyltransferase: DR92_1985.
5. L-Serine <=> Pyruvate. L-Serine <=> Pyruvate + Ammonia (R00220, EC 4.3.1.17, 4.3.1.19). Catalysed by L-serine dehydratase: DR92_1508; threonine dehydratase: ilvA (DR92_1633), eutB (DR92_3017).

Methylcitrate cycle (module M00982, partly present)
1. Oxaloacetate + Propanoyl-CoA <=> 2-Methylcitrate. Reaction R00931. No gene is listed for this step.
2. 2-Methylcitrate <=> 2-Methyl-trans-aconitate. Reaction R11263. No gene is listed for this step.
3. 2-Methyl-trans-aconitate <=> (Z)-But-2-ene-1,2,3-tricarboxylate. Reaction R11264. No gene is listed for this step.
4. (Z)-But-2-ene-1,2,3-tricarboxylate <=> (2S,3R)-3-Hydroxybutane-1,2,3-tricarboxylate. (2S,3R)-3-Hydroxybutane-1,2,3-tricarboxylate <=> (Z)-But-2-ene-1,2,3-tricarboxylate + H2O (R04425, EC 4.2.1.99). Catalysed by aconitate hydratase A / 2-methylisocitrate dehydratase: acnA.
5. (2S,3R)-3-Hydroxybutane-1,2,3-tricarboxylate <=> Succinate. (2S,3R)-3-Hydroxybutane-1,2,3-tricarboxylate <=> Pyruvate + Succinate (R00409, EC 4.1.3.30). Catalysed by isocitrate/methylisocitrate lyase: aceA.
6. Succinate <=> Fumarate. Reaction R02164 (sdhA, DR92_495, sdhC, sdhD), as in step 8 of module M00009.
7. Fumarate <=> (S)-Malate. Reaction R01082 (DR92_1732, fumC), as in step 9 of module M00009.
8. (S)-Malate <=> Oxaloacetate. Reaction R00342 (mdh), as in step 10 of module M00009.

Glucuronate degradation, glucuronate => pyruvate + glyceraldehyde-3P (module M00061, partly present)
1. D-Glucuronate <=> D-Fructuronate. Reaction R01482. No gene is listed for this step.
2. D-Fructuronate <=> D-Mannonate. D-Mannonate + NAD+ <=> D-Fructuronate + NADH + H+ (R02454, EC 1.1.1.57). Catalysed by fructuronate reductase: DR92_4158.
3. D-Mannonate <=> 2-Dehydro-3-deoxy-D-gluconate. D-Mannonate <=> 2-Dehydro-3-deoxy-D-gluconate + H2O (R05606, EC 4.2.1.8). Catalysed by mannonate dehydratase: uxuA (DR92_4159).
4. 2-Dehydro-3-deoxy-D-gluconate <=> 2-Dehydro-3-deoxy-6-phospho-D-gluconate. ATP + 2-Dehydro-3-deoxy-D-gluconate <=> ADP + 2-Dehydro-3-deoxy-6-phospho-D-gluconate (R01541, EC 2.7.1.45). Catalysed by 2-dehydro-3-deoxygluconokinase: DR92_1828.
5. 2-Dehydro-3-deoxy-6-phospho-D-gluconate <=> Pyruvate + D-Glyceraldehyde 3-phosphate. Reaction R05605 (eda), as in step 4 of module M00008.

Assimilatory sulfate reduction, sulfate => H2S (module M00176, partly present)
1. Sulfate <=> Adenylyl sulfate. ATP + Sulfate <=> Diphosphate + Adenylyl sulfate (R00529, EC 2.7.7.4). Catalysed by bifunctional enzyme CysN/CysC: cysC (DR92_46); sulfate adenylyltransferase subunit 2: cysD (DR92_47).
2. Adenylyl sulfate <=> 3'-Phosphoadenylyl sulfate. ATP + Adenylyl sulfate <=> ADP + 3'-Phosphoadenylyl sulfate (R00509, EC 2.7.1.25). Catalysed by bifunctional enzyme CysN/CysC: cysC.
